Organism: Mus musculus
Category: Metabolic
Propagated by homology from PW033885

Summary
A triglyceride (TG, triacylglycerol, TAG, or triacylglyceride) is an ester derived from glycerol and three fatty acids. Triglycerides are the main constituents of body fat in humans and other animals, as well as vegetable fat. They are also present in the blood to enable the bidirectional transference of adipose fat and blood glucose from the liver, and are a major component of human skin oils (Wikipedia). De novo biosynthesis of triglycerides is also known as the phosphatidic acid pathway, and it is mainly associated with the liver and adipose tissue. All membrane-localized enzymes are coloured dark green in the image. First, dihydroxyacetone phosphate (or glycerone phosphate) from glycolysis is used by the cytosolic enzyme glycerol-3-phosphate dehydrogenase [NAD(+)] to synthesize sn-glycerol 3-phosphate. Second, the mitochondrial outer membrane enzyme glycerol-3-phosphate acyltransferase esterifies an acyl-group to the sn-1 position of sn-glycerol 3-phosphate to form 1-acyl-sn-glycerol 3-phosphate (lysophosphatidic acid or LPA). The next three steps are localized to the endoplasmic reticulum membrane. The enzyme 1-acyl-sn-glycerol-3-phosphate acyltransferase converts LPA into phosphatidic acid (1,2-diacyl-sn-glycerol 3-phosphate) by esterifying an acyl-group to the sn-2 position of the glycerol backbone. Next, magnesium-dependent phosphatidate phosphatase catalyzes the conversion of phosphatidic acid into diacylglycerol. Last, the enzyme diacylglycerol O-acyltransferase synthesizes triacylglycerol from diacylglycerol and a fatty acyl-CoA.

Proteins
Diacylglycerol O-acyltransferase 1 (Dgat1, Q9Z2A7); Glycerol-3-phosphate acyltransferase 1, mitochondrial (Gpam, Q61586); Phosphatidate phosphatase LPIN1 (Lpin1, Q91ZP3); 1-acyl-sn-glycerol-3-phosphate acyltransferase beta (Agpat2, Q8K3K7); Glycerol-3-phosphate dehydrogenase [NAD(+)], cytoplasmic (Gpd1, P13707)

Metabolites
Clupanodonoyl-CoA; Coenzyme A; DG(18:0/20:2(11Z,14Z)/0:0); Dihydroxyacetone phosphate; Eicosadienoyl-CoA; Glycerol 3-phosphate; Hydrogen Ion; LPA(18:0/0:0); NAD; NADH; PA(18:0/20:2(11Z,14Z)); Phosphate; Stearoyl-CoA; TG(18:0/20:2(11Z,14Z)/22:5(7Z,10Z,13Z,16Z,19Z)); Water

Steps
1. NADH + Dihydroxyacetone phosphate + Hydrogen Ion => NAD + Glycerol 3-phosphate; enzyme: Glycerol-3-phosphate dehydrogenase [NAD(+)], cytoplasmic (Gpd1)
2. Stearoyl-CoA + Glycerol 3-phosphate => Coenzyme A + LPA(18:0/0:0); enzyme: Glycerol-3-phosphate acyltransferase 1, mitochondrial (Gpam)
3. Transport: LPA(18:0/0:0) [Mitochondrial Outer Membrane] => LPA(18:0/0:0) [Endoplasmic Reticulum Membrane]
4. LPA(18:0/0:0) + Eicosadienoyl-CoA => Coenzyme A + PA(18:0/20:2(11Z,14Z)); enzyme: 1-acyl-sn-glycerol-3-phosphate acyltransferase beta (Agpat2)
5. Water + PA(18:0/20:2(11Z,14Z)) => Phosphate + DG(18:0/20:2(11Z,14Z)/0:0); enzyme: Phosphatidate phosphatase LPIN1 (Lpin1)
6. Clupanodonoyl-CoA + DG(18:0/20:2(11Z,14Z)/0:0) => Coenzyme A + TG(18:0/20:2(11Z,14Z)/22:5(7Z,10Z,13Z,16Z,19Z)); enzyme: Diacylglycerol O-acyltransferase 1 (Dgat1)

Linked pathways
Glycolysis via Dihydroxyacetone phosphate

References
PMID 8944226

Pathway: De Novo Triacylglycerol Biosynthesis TG(18:0/20:2(11Z,14Z)/22:5(7Z,10Z,13Z,16Z,19Z)) (SMP0065988, PW066998)